One subsystem of Roseibacterium-elongatum (paromita98/RECONSTRUCTION-OF-GENOME-SCALE-METABOLIC-MODEL), a genome-scale metabolic model of Roseicyclus elongatus: 7 reactions and 10 genes.

1. Putrescine:oxygen oxidoreductase (deaminating), EC 1.4.3.22
   H2O + O2 + Putrescine -> H2O2 + NH3 + 4-Aminobutanal  (cytosol)
   KEGG R01151; MetaNetX MNXR103334

2. 1H-Imidazole-4-ethanamine:oxygen oxidoreductase (deaminating) (copper-containing), EC 1.4.3.22
   H2O + O2 + Histamine -> H2O2 + NH3 + Imidazole acetaldehyde  (cytosol)
   KEGG R02150; MetaNetX MNXR95850

3. Tryptamine:oxygen oxidoreductase(deaminating)(flavin-containing), EC 1.4.3.22
   H2O + O2 + Tryptamine -> H2O2 + NH3 + Indoleacetaldehyde  (cytosol)
   KEGG R02173; MetaNetX MNXR104952

4. p-cumic alcohol:NAD+ oxidoreductase, EC 1.2.1.8
   H2O + Betaine aldehyde + NAD -> 2 H+ + NADH + BET  (cytosol)
   Genes: NZ_CP004372_1_107631_106252 or NZ_CP004372_1_1262262_1260847 or NZ_CP004372_1_1425931_1427523 or NZ_CP004372_1_1632611_1631493 or NZ_CP004372_1_2197065_2195413 or NZ_CP004372_1_2198510_2197071 or NZ_CP004372_1_2980606_2982090 or NZ_CP004372_1_3537424_3536006 or NZ_CP004372_1_561563_560139 or NZ_CP004372_1_776110_774680
   KEGG R02565; MetaNetX MNXR96237

5. p-Cumic alcohol:NADP+ oxidoreductase, EC 1.2.1.8
   H2O + Betaine aldehyde + NADP <-> 2 H+ + NADPH + BET  (cytosol)
   Genes: NZ_CP004372_1_107631_106252 or NZ_CP004372_1_1262262_1260847 or NZ_CP004372_1_1425931_1427523 or NZ_CP004372_1_1632611_1631493 or NZ_CP004372_1_2197065_2195413 or NZ_CP004372_1_2198510_2197071 or NZ_CP004372_1_2980606_2982090 or NZ_CP004372_1_3537424_3536006 or NZ_CP004372_1_561563_560139 or NZ_CP004372_1_776110_774680
   KEGG R02566; MetaNetX MNXR96238

6. primary-amine oxidase, EC 1.4.3.22
   H2O + O2 + 1,3-Propanediamine -> H2O2 + NH3 + 3-Aminopropanal  (cytosol)
   KEGG R03139; MetaNetX MNXR107977

7. rxn03639, EC 1.4.3.22
   H2O + O2 + N-Methylputrescine -> H2O2 + NH3 + 4-Methylaminobutanal  (cytosol)
   KEGG R05334; MetaNetX MNXR109492

Genes: NZ_CP004372_1_107631_106252, NZ_CP004372_1_1262262_1260847, NZ_CP004372_1_1425931_1427523, NZ_CP004372_1_1632611_1631493, NZ_CP004372_1_2197065_2195413, NZ_CP004372_1_2198510_2197071, NZ_CP004372_1_2980606_2982090, NZ_CP004372_1_3537424_3536006, NZ_CP004372_1_561563_560139, NZ_CP004372_1_776110_774680

Subsystem: beta-alanine biosynthesis I